A KEGG organism pathway
Organism: Listeria monocytogenes L99 (serotype 4a) (Prokaryotes > Bacteria > Bacilli > Listeria)
Projected from a reference pathway through KEGG orthologs, so not all of it need apply to this organism.

[Reactions]
  Malonyl-CoA + Acyl-carrier protein => Malonyl-[acyl-carrier protein]. Malonyl-CoA + Acyl-carrier protein <=> CoA + Malonyl-[acyl-carrier protein] (R01626, EC 2.3.1.39). Catalysed by [acyl-carrier-protein] S-malonyltransferase: fabD (lmo4a_1865).
  Apo-[acyl-carrier protein] => Acyl-carrier protein. CoA + Apo-[acyl-carrier protein] <=> Adenosine 3',5'-bisphosphate + Acyl-carrier protein (R01625, EC 2.7.8.7). Catalysed by holo-[acyl-carrier protein] synthase: acpS (lmo4a_0899).

[Other genes on the map]
  acpA (lmo4a_1863): acyl carrier protein [K02078]

The pathway described above: Mycolic acid biosynthesis - Listeria monocytogenes L99 (serotype 4a)
KEGG pathway lml00074
Class: Metabolism > Lipid metabolism
